NAD metabolism in Escherichia coli MP021017 3
Subsystem of AGORA2 Escherichia coli MP021017 3, a genome-scale metabolic model of Escherichia coli MP021017 3, version 2.01. It holds 20 reactions and 28 genes.

reaction | equation | compartment | EC | gene rule | PMID
ASPO1: L-aspartate oxidase | L-aspartate + H2O + O2 → Hydrogen peroxide + Ammonium + Oxaloacetate | cytosol | 1.4.3.16 | ECMP0210173_RS15605 or WP_001693022.1 | -
ASPO5: L-aspartate oxidase | L-aspartate + Fumarate → H+ + Iminoaspartate + Succinate | cytosol | 1.4.3.16 | - | -
QULNS: quinolinate synthase | Dihydroxyacetone phosphate + Iminoaspartate → 2 H2O + phosphate + quinolinate(2-) | cytosol | 4.1.99.- | 1116059.3.920.peg | -
NNDPR: Nicotinate-Nucleotide Diphosphorylase (Carboxylating) | 2 H+ + 5-Phospho-alpha-D-ribose 1-diphosphate + quinolinate(2-) → CO2 + Nicotinate D-ribonucleotide + Diphosphate | cytosol | 2.4.2.19 | 1116059.3.348.peg | -
NNATr: Nicotinate-Nucleotide Adenylyltransferase | ATP + H+ + Nicotinate D-ribonucleotide → Deamino-NAD+ + Diphosphate | cytosol | 2.7.7.1, 2.7.7.18 | 1116059.3.815_4.peg | -
NADS1: NAD synthase (nh3) | ATP + Deamino-NAD+ + Ammonium → AMP + H+ + NAD+ + Diphosphate | cytosol | 6.3.1.5, 6.3.5.1 | 1116059.3.2109.peg | -
NADS2: NAD Synthase (Glutamine-Hydrolysing) | ATP + Deamino-NAD+ + L-glutamine + H2O → AMP + L-glutamate + H+ + NAD+ + Diphosphate | cytosol | 6.3.5.1 | WP_001410836.1 | -
NNDMBRT: Nicotinate-nucleotide dimethylbenzimidazole phosphoribosyltransferase | 5,6-Dimethylbenzimidazole + Nicotinate D-ribonucleotide → N1-(5-Phospho-alpha-D-ribosyl)-5,6-dimethylbenzimidazole + H+ + Nicotinate | cytosol | 2.4.2.21 | WP_001166160.1 or ECMP0210173_RS12225 | -
NAPRT: NAPRTase | H+ + Nicotinate + 5-Phospho-alpha-D-ribose 1-diphosphate → Nicotinate D-ribonucleotide + Diphosphate | cytosol | 2.4.2.11 | WP_001488643.1 or ECMP0210173_RS05825 | -
NT5C: Nicotinate D-Ribonucleotide Phosphohydrolase | H2O + Nicotinate D-ribonucleotide → Nicotinate D-ribonucleoside + phosphate | cytosol | 3.1.3.-, 3.1.3.5 | ECMP0210173_RS03440 | -
NP1_r: nucleotide phosphatase | H+ + Nicotinate + alpha-D-Ribose 1-phosphate ⇌ Nicotinate D-ribonucleoside + phosphate | cytosol | 2.4.2.1 | ECMP0210173_RS01230 or (WP_000224877.1 or WP_001410720.1) | -
ASPO6: L-aspartate oxidase | L-aspartate + O2 → Hydrogen peroxide + H+ + Iminoaspartate | cytosol | 1.4.3.16 | 1116059.3.3079.peg | -
NADK: NAD Kinase | ATP + NAD+ → ADP + H+ + NADP+ | cytosol | 2.7.1.23 | ECMP0210173_RS15815 | -
NADK2: NAD kinase (dTTP) | dTTP + NAD+ → dTDP + H+ + NADP+ | cytosol | 2.7.1.23 | ECMP0210173_RS15815 | -
NADPPPS: NADP phosphatase | H2O + NADP+ → NAD+ + phosphate | cytosol | 3.1.3.-, 3.1.3.1, 3.1.3.2 | WP_001301338.1 | -
NMNAT: nicotinamide-nucleotide adenylyltransferase | ATP + H+ + NMN → NAD+ + Diphosphate | cytosol | 2.7.7.1, 2.7.7.18 | ECMP0210173_RS01260 or ECMP0210173_RS04115 | -
NMNPH: NMN phosphatase | ADP + H+ + NMN → ATP + N-Ribosylnicotinamide | cytosol | 3.1.3.2 | ECMP0210173_RS01260 or ECMP0210173_RS01450 | -
PNP: Purine-Nucleoside Phosphorylase | phosphate + N-Ribosylnicotinamide ⇌ H+ + Nicotinamide + alpha-D-Ribose 1-phosphate | cytosol | 2.4.2.-, 2.4.2.1 | ECMP0210173_RS01230 or (WP_001410720.1 or WP_000224877.1) | -
NNAM: nicotinamidase | H2O + Nicotinamide → Nicotinate + Ammonium | cytosol | 3.5.1.19 | ECMP0210173_RS10850 or WP_001689708.1 | -
THD1: NAD(P) transhydrogenase (B-specific) | NAD+ + NADPH ⇌ NADH + NADP+ | cytosol | 1.6.1.1 | (ECMP0210173_RS23515 or WP_001120810.1) or ECMP0210173_RS09720 or (WP_001689667.1 or ECMP0210173_RS09715) | -